GCA_003086385-draft (mjrimon/Sulfolobus-panGEM): fatty acid beta-oxidation I
Organism: an organism or community that the file does not name
41 reactions and 2 genes.

- NAD + (S)-3-Hydroxybutyryl-CoA <=> H+ + NADH + Acetoacetyl-CoA in the cytosol. (S)-3-Hydroxybutanoyl-CoA:NAD+ oxidoreductase (EC 1.1.1.35), encoded by PVU68206.1.
- 3-Hydroxypropanoyl-CoA <=> H2O + Acrylyl-CoA in the cytosol. 3-Hydroxypropionyl-CoA hydro-lyase (EC 4.2.1.116), encoded by PVU68197.1 and PVU68206.1.
- 3-Hydroxyisovaleryl-CoA <=> H+ + H2O + Dimethylacryloyl-CoA in the cytosol. 3-Hydroxyisopentyl-CoA hydro-lyase (EC 4.2.1.17), encoded by PVU68197.1 and PVU68206.1.
- (S)-3-Hydroxydodecanoyl-CoA <=> H2O + (2E)-Dodecenoyl-CoA in the cytosol. (S)-3-Hydroxydodecanoyl-CoA hydro-lyase (EC 4.2.1.74), encoded by PVU68197.1 and PVU68206.1.
- 2-methyl-3-hydroxy-butyryl-CoA <=> H2O + Tiglyl-CoA in the cytosol. (2S,3S)-3-Hydroxy-2-methylbutanoyl-CoA hydro-liase (EC 4.2.1.17), encoded by PVU68197.1 and PVU68206.1.
- H+ + H2O + Tiglyl-CoA <=> 3-Hydroxy-2-methyl-butyryl-CoA in the cytosol. Enoyl-CoA-hydratase-1 (EC 4.2.1.17), encoded by PVU68197.1 and PVU68206.1.
- H2O + Methacrylyl-CoA <=> (S)-3-Hydroxyisobutyryl-CoA in the cytosol. (S)-3-Hydroxyisobutyryl-CoA hydro-lyase (EC 4.2.1.17), encoded by PVU68197.1 and PVU68206.1.
- NAD + (S)-3-Hydroxyhexadecanoyl-CoA <=> H+ + NADH + 3-Oxopalmitoyl-CoA in the cytosol. (S)-3-Hydroxyhexadecanoyl-CoA:NAD+ oxidoreductase (EC 1.1.1.35), encoded by PVU68206.1.
- (S)-3-Hydroxyhexadecanoyl-CoA <=> H2O + (2E)-Hexadecenoyl-CoA in the cytosol. (S)-3-Hydroxyhexadecanoyl-CoA hydro-lyase (EC 4.2.1.74), encoded by PVU68197.1 and PVU68206.1.
- NAD + (S)-3-Hydroxydodecanoyl-CoA <=> H+ + NADH + 3-Oxododecanoyl-CoA in the cytosol. (S)-3-Hydroxydodecanoyl-CoA:NAD+ oxidoreductase (EC 1.1.1.35), encoded by PVU68206.1.
- NAD + (S)-Hydroxydecanoyl-CoA <=> H+ + NADH + 3-Oxodecanoyl-CoA in the cytosol. (S)-Hydroxydecanoyl-CoA:NAD+ oxidoreductase (EC 1.1.1.35), encoded by PVU68206.1.
- (S)-Hydroxydecanoyl-CoA <=> H2O + (2E)-Decenoyl-CoA in the cytosol. (S)-Hydroxydecanoyl-CoA hydro-lyase (EC 4.2.1.74), encoded by PVU68197.1 and PVU68206.1.
- NAD + (S)-Hydroxyoctanoyl-CoA <=> H+ + NADH + 3-Oxooctanoyl-CoA in the cytosol. (S)-Hydroxyoctanoyl-CoA:NAD+ oxidoreductase (EC 1.1.1.35), encoded by PVU68206.1.
- (S)-Hydroxyoctanoyl-CoA <=> H2O + (2E)-Octenoyl-CoA in the cytosol. (S)-Hydroxyoctanoyl-CoA hydro-lyase (EC 4.2.1.74), encoded by PVU68197.1 and PVU68206.1.
- NAD + (S)-Hydroxyhexanoyl-CoA <=> H+ + NADH + 3-Oxohexanoyl-CoA in the cytosol. (S)-Hydroxyhexanoyl-CoA:NAD+ oxidoreductase (EC 1.1.1.35), encoded by PVU68206.1.
- (S)-Hydroxyhexanoyl-CoA <=> H2O + (2E)-Hexenoyl-CoA in the cytosol. (S)-Hydroxyhexanoyl-CoA hydro-lyase (EC 4.2.1.74), encoded by PVU68197.1 and PVU68206.1.
- NAD + 3alpha,7alpha,24-Trihydroxy-5beta-cholestanoyl-CoA <=> H+ + NADH + 3alpha,7alpha-Dihydroxy-5beta-24-oxocholestanoyl-CoA in the cytosol. 3alpha,7alpha,24-trihydroxy-5beta-cholestanoyl-CoA:NAD+ oxidoreductase (EC 1.1.1.35), encoded by PVU68206.1.
- NAD + 3alpha,7alpha,12alpha,24-Tetrahydroxy-5beta-cholestanoyl-CoA <=> H+ + NADH + 3alpha,7alpha,12alpha-Trihydroxy-5beta-24-oxocholestanoyl-CoA in the cytosol. 3alpha,7alpha,12alpha,24-tetrahydroxy-5beta-cholestanoyl-CoA:NAD+ oxidoreductase (EC 1.1.1.35), encoded by PVU68206.1.
- NAD + (24R,25R)-3alpha,7alpha,12alpha,24-Tetrahydroxy-5beta-cholestan-26- oyl-CoA <=> H+ + NADH + 3alpha,7alpha,12alpha-Trihydroxy-5beta-24-oxocholestanoyl-CoA in the cytosol. 3alpha,7alpha,12alpha,24-tetrahydroxy-5beta-cholestanoyl-CoA:NAD+ oxidoreductase (EC 1.1.1.35), encoded by PVU68206.1.
- NAD + (Hydroxymethylphenyl)succinyl-CoA <=> H+ + NADH + Benzoylsuccinyl-CoA in the cytosol. (3S)-3-Hydroxyacyl-CoA:NAD+ oxidoreductase (EC 1.1.1.35), encoded by PVU68206.1.
- H2O + cis-2-Methyl-5-isopropylhexa-2,5-dienoyl-CoA <=> 3-Hydroxy-2,6-dimethyl-5-methylene-heptanoyl-CoA in the cytosol. cis-2-Methyl-5-isopropylhexa-2,5-dienoyl-CoA hydro-lyase (EC 4.2.1.17), encoded by PVU68197.1 and PVU68206.1.
- H2O + trans-2-Methyl-5-isopropylhexa-2,5-dienoyl-CoA <=> 3-Hydroxy-2,6-dimethyl-5-methylene-heptanoyl-CoA in the cytosol. trans-2-Methyl-5-isopropylhexa-2,5-dienoyl-CoA hydro-lyase (EC 4.2.1.17), encoded by PVU68197.1 and PVU68206.1.
- H+ + NADH + 3-Oxoadipyl-CoA => NAD + (3S)-3-Hydroxyadipyl-CoA in the cytosol. (S)-3-hydroxyacyl-CoA:NAD+ oxidoreductase (EC 1.1.1.35), encoded by PVU68206.1.
- H2O + 5-Carboxy-2-pentenoyl-CoA <=> H+ + (3S)-3-Hydroxyadipyl-CoA in the cytosol. (3S)-3-hydroxyacyl-CoA hydro-lyase (EC 4.2.1.17), encoded by PVU68197.1 and PVU68206.1.
- NAD + (S)-3-Hydroxyacyl-CoA <=> H+ + NADH + 3-Oxoacyl-CoA in the cytosol. (3S)-3-Hydroxyacyl-CoA:NAD+ oxidoreductase (EC 1.1.1.35), encoded by PVU68206.1.
- (S)-3-Hydroxyacyl-CoA <=> H2O + trans-2-Enoyl-CoA in the cytosol. (3S)-3-Hydroxyacyl-CoA hydro-lyase (EC 4.2.1.74), encoded by PVU68197.1 and PVU68206.1.
- (R)-3-Hydroxyacyl-CoA <=> H2O + cis-2,3-Dehydroacyl-CoA in the cytosol. (3R)-3-Hydroxyacyl-CoA hydro-lyase (EC 4.2.1.17), encoded by PVU68197.1 and PVU68206.1.
- H+ + NADH + 3-Oxotetradecanoyl-CoA => NAD + (S)-3-Hydroxytetradecanoyl-CoA in the cytosol. (S)-3-Hydroxytetradecanoyl-CoA:NAD+ oxidoreductase (EC 1.1.1.35), encoded by PVU68206.1.
- (S)-3-Hydroxytetradecanoyl-CoA <=> H2O + (2E)-Tetradecenoyl-CoA in the cytosol. (S)-3-Hydroxytetradecanoyl-CoA hydro-lyase (EC 4.2.1.74), encoded by PVU68197.1 and PVU68206.1.
- 3-Hydroxy-OPC8-CoA <=> H2O + trans-2-Enoyl-OPC8-CoA in the cytosol. rxn07679 (EC 4.2.1.74), encoded by PVU68197.1 and PVU68206.1.
- NAD + 3-Hydroxy-OPC8-CoA <=> H+ + NADH + 3-Oxo-OPC8-CoA in the cytosol. rxn07680 (EC 1.1.1.35), encoded by PVU68206.1.
- 3-Hydroxy-OPC6-CoA <=> H2O + trans-2-Enoyl-OPC6-CoA in the cytosol. rxn07683 (EC 4.2.1.74), encoded by PVU68197.1 and PVU68206.1.
- NAD + 3-Hydroxy-OPC6-CoA <=> H+ + NADH + 3-Oxo-OPC6-CoA in the cytosol. rxn07684 (EC 1.1.1.35), encoded by PVU68206.1.
- 3-Hydroxy-OPC4-CoA <=> H2O + trans-2-Enoyl-OPC4-CoA in the cytosol. rxn07687 (EC 4.2.1.74), encoded by PVU68197.1 and PVU68206.1.
- NAD + 3-Hydroxy-OPC4-CoA <=> H+ + NADH + 3-Oxo-OPC4-CoA in the cytosol. rxn07688 (EC 1.1.1.35), encoded by PVU68206.1.
- H2O + (2E)-5-Methylhexa-2,4-dienoyl-CoA <=> 3-Hydroxy-5-methylhex-4-enoyl-CoA in the cytosol. 3-hydroxy-5-methylhex-4-enoyl-CoA hydro-lyase (EC 4.2.1.17), encoded by PVU68197.1 and PVU68206.1.
- NAD + 3-Hydroxy-5-methylhex-4-enoyl-CoA <=> H+ + NADH + 5-Methyl-3-oxo-4-hexenoyl-CoA in the cytosol. 3-hydroxy-5-methylhex-4-enoyl-CoA:NAD+ oxidoreductase (EC 1.1.1.35), encoded by PVU68206.1.
- (S)-3-Hydroxyoctadecanoyl-CoA <=> H2O + (2E)-Octadecenoyl-CoA in the cytosol. 3-hydroxyacyl-CoA dehydratase (3-hydroxyoctadecanoyl-CoA) (EC 4.2.1.17), encoded by PVU68197.1 and PVU68206.1.
- NAD + (S)-3-Hydroxyoctadecanoyl-CoA => H+ + NADH + 3-Oxostearoyl-CoA in the cytosol. 3-hydroxyacyl-CoA dehydrogenase (3-oxooctadecanoyl-CoA) (EC 1.1.1.35), encoded by PVU68206.1.
- H+ + H2O + Methacrylyl-CoA <=> 3-Hydroxyisobutyryl-CoA in the cytosol. Enoyl-CoA hydratase (EC 4.2.1.17), encoded by PVU68197.1 and PVU68206.1.
- NAD + (2R)-3-hydroxy-2-methylpropanoate <=> H+ + NADH + (2S)-2-methyl-3-oxopropanoate in the cytosol. 3-Hydroxy-2-methylpropanoate:NAD+ oxidoreductase (EC 1.1.1.35), encoded by PVU68206.1.

Genes: PVU68206.1, PVU68197.1